Amino acids and related molecules in an organism or community that the file does not name
Subsystem of SRR9221915.asm1 (Gibbons-Lab/2021_microbiome_course_data), a genome-scale metabolic model of an organism or community that the file does not name. It holds 13 reactions and 10 genes.
The model file names no subsystems; reactions are grouped by the subsystem or pathway that their identifiers have in BiGG, VMH, KEGG or MetaCyc, so a group may be only a fragment of its pathway.

1. Arginase, EC 3.5.3.1
   L-Arginine + H2O => L Ornithine + Urea  (cytosol)

2. Ornithine carbamoyltransferase, EC 2.1.3.3
   Carbamoyl phosphate + L Ornithine <=> L-Citrulline + H+ + Phosphate  (cytosol)
   Genes: k141_18_44

3. Ornithine transacetylase, EC 2.3.1.35
   N2-Acetyl-L-ornithine + L-Glutamate <=> N-Acetyl-L-glutamate + L Ornithine  (cytosol)
   Genes: k141_18_41

4. Ornithine transaminase, EC 2.6.1.13
   2-Oxoglutarate + L Ornithine => L-Glutamate 5-semialdehyde + L-Glutamate  (cytosol)
   Genes: k141_54_559

5. Histidinol phosphate transaminase, EC 2.6.1.9
   L-Glutamate + 3-(Imidazol-4-yl)-2-oxopropyl phosphate <=> 2-Oxoglutarate + L-Histidinol phosphate  (cytosol)
   Genes: k141_62_65 or k141_62_67

6. Dihydroxy acid dehydratase  2 3 dihydroxy 3 methylpentanoate
   (R)-2,3-Dihydroxy-3-methylpentanoate => R 2 Oxo 3 methylpentanoate + H2O  (cytosol)
   Genes: k141_54_208

7. Isoleucine dehydrogenase, EC 1.4.1.20, 1.4.1.9
   H2O + L-Isoleucine + Nicotinamide adenine dinucleotide <=> R 2 Oxo 3 methylpentanoate + H+ + Nicotinamide adenine dinucleotide - reduced + Ammonium  (cytosol)

8. Formimidoylglutamase, EC 3.5.3.8
   N-Formimidoyl-L-glutamate + H2O => Formamide + L-Glutamate  (cytosol)

9. Imidazole glycerol 3 phosphate synthase, EC 2.4.2.-, 4.1.3.-
   L-Glutamine + 5-[(5-phospho-1-deoxyribulos-1-ylamino)methylideneamino]-1-(5-phosphoribosyl)imidazole-4-carboxamide => 5-Amino-1-(5-Phospho-D-ribosyl)imidazole-4-carboxamide + D-erythro-1-(Imidazol-4-yl)glycerol 3-phosphate + L-Glutamate + H+  (cytosol)
   Genes: k141_62_69 or (k141_62_67 and k141_62_69)

10. Imidazoleglycerol phosphate dehydratase, EC 4.2.1.19
   D-erythro-1-(Imidazol-4-yl)glycerol 3-phosphate => H2O + 3-(Imidazol-4-yl)-2-oxopropyl phosphate  (cytosol)
   Genes: k141_62_66

11. Phosphoribosyl AMP cyclohydrolase, EC 3.5.4.19
   H2O + 1-(5-Phosphoribosyl)-AMP => 1-(5-Phosphoribosyl)-5-[(5-phosphoribosylamino)methylideneamino]imidazole-4-carboxamide  (cytosol)
   Genes: k141_62_70

12. 5 deoxyribos 5 ylhomocysteinase, EC 4.4.1.21
   H2O + S-Ribosyl-L-homocysteine => L-Homocysteine + D-Ribose  (cytosol)

13. 2 keto 4 methylthiobutyrate transamination
   2-keto-4-methylthiobutyrate + L-Aspartate => L-Methionine + Oxaloacetate  (cytosol)
   Genes: k141_59_39

Genes: k141_54_208, k141_62_65, k141_62_67, k141_62_69, k141_62_66, k141_18_44, k141_18_41, k141_54_559, k141_62_70, k141_59_39